Transport, mitochondria in Chlamydomonas reinhardtii
Subsystem of creinhardtii (AuReMe/aureme_docker), a genome-scale metabolic model of Chlamydomonas reinhardtii. It holds 129 reactions and 76 genes.

- Reduced glutathione [cytosol] <=> Reduced glutathione [mitochondria]. reduced glutathione transport via diffusion, mitchondria, no gene assigned.
- 1-Aminocyclopropane-1-carboxylate [cytosol] <=> 1-Aminocyclopropane-1-carboxylate [mitochondria]. 1-Aminocyclopropane-1-carboxylate transport, mitochondria, no gene assigned.
- (R)-2,3-Dihydroxy-3-methylbutanoate [cytosol] <=> (R)-2,3-Dihydroxy-3-methylbutanoate [mitochondria]. 2,3-Dihydroxy-3-methylbutanoate transport, mitochondria, no gene assigned.
- 2-Dehydropantoate [cytosol] <=> 2-Dehydropantoate [mitochondria]. 2-Dehydropantoate transport, mitochondria, no gene assigned.
- D-Glycerate 2-phosphate [cytosol] <=> D-Glycerate 2-phosphate [mitochondria]. glycerate transport, mitochondria, no gene assigned.
- 3-(4-Hydroxyphenyl)pyruvate [cytosol] + H+ [cytosol] <=> 3-(4-Hydroxyphenyl)pyruvate [mitochondria] + H+ [mitochondria]. 3-(4-hydroxyphenyl)pyruvate mitochondrial transport via proton symport, no gene assigned.
- (S)-3-Methyl-2-oxopentanoate [cytosol] <=> (S)-3-Methyl-2-oxopentanoate [mitochondria]. 3-Methyl-2-oxopentanoate transport, diffusion, mitochondria, no gene assigned.
- 4-Aminobutanoate [cytosol] <=> 4-Aminobutanoate [mitochondria]. 4-aminobutanoate transport via diffusion, mitochondria, no gene assigned.
- 4-Methyl-2-oxopentanoate [cytosol] <=> 4-Methyl-2-oxopentanoate [mitochondria]. 4-Methyl-2-oxopentanoate transport via diffusion, mitochondria, no gene assigned.
- 5-Formyltetrahydrofolate [cytosol] + H+ [cytosol] <=> 5-Formyltetrahydrofolate [mitochondria] + H+ [mitochondria]. 5-Formyltetrahydrofolate uptake carrier, mitochondria, encoded by Cre01.g007737.t1.1.
- 5-Methylthioadenosine [cytosol] <=> 5-Methylthioadenosine [mitochondria]. 5-Methylthioadenosine transport via diffusion, mitochondria, no gene assigned.
- Acetoacetate [cytosol] <=> Acetoacetate [mitochondria]. Acetoacetate transport via diffusion, mitochondria, no gene assigned.
- Acetyl-CoA [cytosol] + CoA [mitochondria] <=> Acetyl-CoA [mitochondria] + CoA [cytosol]. Acetyl-CoA:CoA antiporter, mitochondrial, encoded by Cre07.g339554.t1.2.
- Acetate [cytosol] <=> Acetate [mitochondria]. acetate transport, mitochondrial, no gene assigned.
- Adenosine [cytosol] <=> Adenosine [mitochondria]. Equilibrative nucleoside transporter, mitochondrial, encoded by Cre16.g690319.t1.1.
- beta-Alanine [cytosol] <=> beta-Alanine [mitochondria]. beta-alanine transport, mitochondria, no gene assigned.
- L-Alanine [cytosol] + Sodium [cytosol] <=> L-Alanine [mitochondria] + Sodium [mitochondria]. Neutral amino acid transporter (ala-L), mitochondrial, encoded by Cre02.g112000.t1.1.
- L-Alanine [cytosol] + H+ [cytosol] <=> L-Alanine [mitochondria] + H+ [mitochondria]. Amino acid transporter (ala-L), mitochondrial, encoded by (Cre01.g041050.t1.1 or Cre01.g041050.t2.1) or Cre07.g329050.t1.2.
- Allantoin [cytosol] + H+ [cytosol] <=> Allantoin [mitochondria] + 2 H+ [mitochondria]. Allantoin permease, mitochondrial, encoded by Cre09.g389356.t1.1.
- Allantoate [cytosol] <=> Allantoate [mitochondria]. allantoate transport via diffusion, mitochondria, no gene assigned.
- S-Adenosylmethioninamine [cytosol] <=> S-Adenosylmethioninamine [mitochondria]. S-Adenosylmethioninamine transport via diffusion, mitochondria, no gene assigned.
- S-Adenosyl-L-homocysteine [cytosol] + S-Adenosyl-L-methionine [mitochondria] <=> S-Adenosyl-L-homocysteine [mitochondria] + S-Adenosyl-L-methionine [cytosol]. S-Adenosyl-L-methionine reversible transport, mitochondrial, encoded by Cre06.g286250.t1.2.
- L-Asparagine [cytosol] + Sodium [cytosol] <=> L-Asparagine [mitochondria] + Sodium [mitochondria] + H+ [mitochondria]. Asparagine/Na+ symporter, mitochondrial, encoded by Cre02.g112000.t1.1.
- L-Asparagine [cytosol] + H+ [cytosol] <=> L-Asparagine [mitochondria] + 2 H+ [mitochondria]. Asparagine/H+ symporter, mitochondrial, encoded by Cre13.g572200.t1.2.
- L-Aspartate [cytosol] + Sodium [cytosol] <=> L-Aspartate [mitochondria] + Sodium [mitochondria]. Aspartate:Na+ symporter, mitochondrial, encoded by Cre10.g456400.t1.1 or Cre10.g456400.t2.1.
- L-Aspartate [cytosol] + H+ [cytosol] <=> L-Aspartate [mitochondria] + H+ [mitochondria]. Amino acid transporter (asp-L), mitochondrial, encoded by Cre06.g264450.t1.2.
- L-Citrulline [cytosol] <=> L-Citrulline [mitochondria]. citrulline transport via diffusion, mitochondria, no gene assigned.
- CO2 [cytosol] <=> CO2 [mitochondria]. CO2 transport, mitochondrial, no gene assigned.
- CoA [cytosol] <=> CoA [mitochondria]. CoA transporter, no gene assigned.
- dADP [cytosol] + dATP [mitochondria] <=> dADP [mitochondria] + dATP [cytosol]. Deoxynucleotide carrier (datp), mitochondrial, encoded by Cre03.g200543.t1.1.
- dCDP [cytosol] + dCTP [mitochondria] <=> dCDP [mitochondria] + dCTP [cytosol]. Deoxynucleotide carrier (dctp), mitochondrial, encoded by Cre03.g200543.t1.1.
- dGDP [cytosol] + dGTP [mitochondria] <=> dGDP [mitochondria] + dGTP [cytosol] + H+ [mitochondria]. Deoxynucleotide carrier (dgtp), mitochondrial, encoded by Cre03.g200543.t1.1.
- (S)-Dihydroorotate [cytosol] <=> (S)-Dihydroorotate [mitochondria] + H+ [mitochondria]. (S)-Dihydroorotate transport via diffusion, mitochondria, no gene assigned.
- H+ [cytosol] + D-Lactate [cytosol] <=> H+ [mitochondria] + D-Lactate [mitochondria]. D-lactate transport, mitochondrial, no gene assigned.
- dTDP [cytosol] + dTTP [mitochondria] <=> dTDP [mitochondria] + dTTP [cytosol]. Deoxynucleotide carrier (dttp), mitochondrial, encoded by Cre03.g200543.t1.1.
- Ethanol [cytosol] <=> Ethanol [mitochondria]. ethanol transport to mitochondria (diffusion), no gene assigned.
- Butanoyl-CoA [cytosol] <=> Butanoyl-CoA [mitochondria]. butanoyl-CoA transport (mitochondria), no gene assigned.
- FADH2 [cytosol] <=> FADH2 [mitochondria]. FADH2 transport, mitochondria, no gene assigned.
- FAD [cytosol] <=> FAD [mitochondria]. FAD transport by free diffusion, mitochondria, no gene assigned.
- trans,trans-Farnesyl diphosphate [cytosol] <=> trans,trans-Farnesyl diphosphate [mitochondria]. farnesyl pyrophosphate transport, mitochondria, no gene assigned.
- Glycolate [cytosol] <=> Glycolate [mitochondria]. glycolate transport, mitochondria, no gene assigned.
- Glycine [cytosol] + Sodium [cytosol] <=> Glycine [mitochondria] + Sodium [mitochondria]. Neutral amino acid transporter (gly), mitochondrial, encoded by Cre02.g112000.t1.1.
- Glycine [cytosol] + H+ [cytosol] <=> Glycine [mitochondria] + H+ [mitochondria]. Amino acid transporter (gly), mitochondrial, encoded by (Cre01.g041050.t1.1 or Cre01.g041050.t2.1) or Cre07.g329050.t1.2.
- GMP [cytosol] <=> GMP [mitochondria] + H+ [mitochondria]. GMP transport, mitochondria, no gene assigned.
- Hydrogen peroxide [cytosol] <=> Hydrogen peroxide [mitochondria]. hydrogen peroxide transport via diffusion, mitochondria, no gene assigned.
- H2O [cytosol] <=> H2O [mitochondria]. H2O transport, mitochondrial, encoded by Cre12.g549300.t1.2 or Cre17.g711250.t1.2.
- H2 [cytosol] <=> H2 [mitochondria]. hydrogen transport, mitochondria, no gene assigned.
- L-Homocysteine [cytosol] <=> L-Homocysteine [mitochondria]. homocysteine transport, mitochondria, no gene assigned.
- Hydroxymethylglutaryl-CoA [cytosol] <=> Hydroxymethylglutaryl-CoA [mitochondria]. Hydroxymethylglutaryl-CoA reversible mitochondrial transport, no gene assigned.
- L-Isoleucine [cytosol] + H+ [cytosol] <=> L-Isoleucine [mitochondria] + H+ [mitochondria]. Vacuolar amino acid transporter (ile-L), mitochondrial, encoded by Cre13.g572200.t1.2.
- L-Leucine [cytosol] + H+ [cytosol] <=> L-Leucine [mitochondria] + H+ [mitochondria]. Vacuolar amino acid transporter (leu-L), mitochondrial, encoded by Cre13.g572200.t1.2.
- 5,10-Methenyltetrahydrofolate [cytosol] + H+ [cytosol] <=> 5,10-Methenyltetrahydrofolate [mitochondria] + H+ [mitochondria]. 5,10-Methenyltetrahydrofolate uptake carrier, mitochondria, encoded by Cre01.g007737.t1.1.
- L-Methionine [cytosol] <=> L-Methionine [mitochondria]. methionine transport, mitochondria, no gene assigned.
- 5,10-Methylenetetrahydrofolate [cytosol] + H+ [cytosol] <=> 5,10-Methylenetetrahydrofolate [mitochondria] + H+ [mitochondria]. 5,10-Methylenetetrahydrofolate uptake carrier, mitochondria, encoded by Cre01.g007737.t1.1.
- H+ [mitochondria] + Sodium [cytosol] <=> H+ [cytosol] + Sodium [mitochondria]. Na+/H+ antiporter, mitochondrial, encoded by Cre16.g671250.t1.2 or Cre09.g395288.t1.1.
- Sodium [cytosol] <=> Sodium [mitochondria]. Voltage-sensitive Na+ channel, mitochondrial, encoded by Cre16.g665100.t1.1.
- NAD+ [cytosol] <=> NAD+ [mitochondria]. nad transport, mitochondrial, no gene assigned.
- Ammonium [cytosol] + H+ [cytosol] <=> Ammonium [mitochondria] + H+ [mitochondria]. ammonia transport, mitochondria, encoded by Cre13.g569850.t1.2 or Cre02.g111050.t1.1 or (Cre03.g159254.t1.2 or Cre03.g159254.t2.1) or Cre07.g355650.t1.1 or Cre09.g400750.t1.2 or Cre14.g629920.t1.1 or Cre06.g293051.t1.1 or (Cre12.g531000.t1.2 or Cre12.g531000.t2.1).
- O2 [cytosol] <=> O2 [mitochondria]. O2 transport (diffusion), no gene assigned.
- Oxaloacetate [cytosol] + Isocitrate [mitochondria] <=> Oxaloacetate [mitochondria] + Isocitrate [cytosol]. Dicarboxylate/tricarboxylate carrier (oaa:icit), mitochondrial, encoded by Cre16.g672650.t1.2.
- 2-Oxoglutarate [cytosol] + Isocitrate [mitochondria] <=> 2-Oxoglutarate [mitochondria] + Isocitrate [cytosol]. Dicarboxylate/tricarboxylate carrier (akg:icit), mitochondrial, encoded by Cre16.g672650.t1.2.
- 2-Oxoglutarate [cytosol] + Sodium [cytosol] <=> 2-Oxoglutarate [mitochondria] + Sodium [mitochondria]. 2-oxoglutarate transport to mitochondriat by sodium-ion symport, no gene assigned.
- 2-Oxoglutarate [cytosol] + Citrate [mitochondria] <=> 2-Oxoglutarate [mitochondria] + Citrate [cytosol]. Dicarboxylate/tricarboxylate carrier (akg:cit), mitochondrial, encoded by Cre16.g672650.t1.2.
- L-Malate [cytosol] + 2-Oxoglutarate [mitochondria] <=> L-Malate [mitochondria] + 2-Oxoglutarate [cytosol]. Dicarboxylate/tricarboxylate carrier (mal:akg), mitochondrial, encoded by Cre16.g672650.t1.2.
- Oxaloacetate [cytosol] + 2-Oxoglutarate [mitochondria] <=> Oxaloacetate [mitochondria] + 2-Oxoglutarate [cytosol]. Dicarboxylate/tricarboxylate carrier (oaa:akg), mitochondrial, encoded by Cre16.g672650.t1.2.
- L-Malate [mitochondria] + Oxaloacetate [cytosol] <=> L-Malate [cytosol] + Oxaloacetate [mitochondria]. Dicarboxylate/tricarboxylate carrier (mal:oaa), mitochondrial, encoded by Cre16.g672650.t1.2.
- L-Malate [cytosol] + Succinate [mitochondria] <=> L-Malate [mitochondria] + Succinate [cytosol]. dicarboxylate transport, mitochondrial, no gene assigned.
- L-Malate [cytosol] + Sodium [cytosol] <=> L-Malate [mitochondria] + Sodium [mitochondria]. L-malate transport to mitochondria by sodium-ion symport, no gene assigned.
- L-Malate [cytosol] + Citrate [mitochondria] <=> L-Malate [mitochondria] + Citrate [cytosol]. Dicarboxylate/tricarboxylate carrier (mal:cit), mitochondrial, encoded by Cre16.g672650.t1.2.
- Citrate [cytosol] + Isocitrate [mitochondria] <=> Citrate [mitochondria] + Isocitrate [cytosol]. Dicarboxylate/tricarboxylate carrier (cit:icit), mitochondrial, encoded by Cre16.g672650.t1.2.
- Oxaloacetate [cytosol] + Citrate [mitochondria] <=> Oxaloacetate [mitochondria] + Citrate [cytosol]. Dicarboxylate/tricarboxylate carrier (oaa:cit), mitochondrial, encoded by Cre16.g672650.t1.2.
- L-Malate [cytosol] + Isocitrate [mitochondria] <=> L-Malate [mitochondria] + Isocitrate [cytosol]. Dicarboxylate/tricarboxylate carrier (mal:icit), mitochondrial, encoded by Cre16.g672650.t1.2.
- Fumarate [mitochondria] + Succinate [cytosol] <=> Fumarate [cytosol] + Succinate [mitochondria]. Succinate/fumarate antiporter, mitochondrial, encoded by Cre06.g260200.t1.2.
- Protoheme [cytosol] <=> Protoheme [mitochondria]. protoheme transport (mitochondria), no gene assigned.
- Phosphate [cytosol] <=> Phosphate [mitochondria]. Phosphate carrier, mitochondrial, encoded by Cre03.g172300.t1.2.
- Phosphate [cytosol] + Sodium [cytosol] <=> Phosphate [mitochondria] + Sodium [mitochondria]. Pi:Na+ symporter, mitochondrial, encoded by (Cre16.g676757.t1.1 or Cre16.g676757.t2.1) or Cre12.g489400.t1.2 or Cre12.g491600.t1.1 or Cre02.g144650.t1.2 or Cre02.g144750.t1.1 or Cre07.g325740.t1.1 or Cre07.g325741.t1.1 or Cre02.g144700.t1.2.
- H+ [cytosol] + Phosphate [cytosol] <=> H+ [mitochondria] + Phosphate [mitochondria]. phosphate transport, mitochondrial, encoded by Cre16.g686750.t1.2 or Cre16.g686850.t1.2 or Cre02.g075050.t1.2.
- Palmitoyl-CoA (n-C16:0CoA) [mitochondria] <=> Palmitoyl-CoA (n-C16:0CoA) [cytosol]. palmitoyl-CoA transport (mitochondria), no gene assigned.
- (R)-Pantothenate [cytosol] <=> (R)-Pantothenate [mitochondria]. pantothentate transport, mitochondria, no gene assigned.
- Propionate (n-C3:0) [cytosol] <=> Propionate (n-C3:0) [mitochondria]. propanoate transport, mitochondria, no gene assigned.
- Propanoyl-CoA [cytosol] <=> Propanoyl-CoA [mitochondria]. propanoyl-CoA transport, mitochondria, no gene assigned.
- L-Proline [cytosol] + Sodium [cytosol] <=> L-Proline [mitochondria] + Sodium [mitochondria]. Proline/Na+ symporter, mitochondrial, encoded by Cre02.g112000.t1.1 or Cre06.g273200.t1.1.
- L-Proline [cytosol] + H+ [cytosol] <=> L-Proline [mitochondria] + H+ [mitochondria]. Proline/H+ symporter, mitochondrial, encoded by Cre02.g112000.t1.1 or Cre06.g273200.t1.1.
- Pyruvate [cytosol] <=> Pyruvate [mitochondria]. pyruvate transport by free diffusion, mitochondrial, no gene assigned.
- Selenite [cytosol] <=> Selenite [mitochondria]. Selenite transport via diffusion, mitochondria, no gene assigned.
- L-Serine [cytosol] + Sodium [cytosol] <=> L-Serine [mitochondria] + Sodium [mitochondria]. Neutral amino acid transporter (ser-L), mitochondrial, encoded by Cre02.g112000.t1.1.
- L-Serine [cytosol] + H+ [cytosol] <=> L-Serine [mitochondria] + H+ [mitochondria]. Amino acid transporter (ser-L), mitochondrial, encoded by (Cre01.g041050.t1.1 or Cre01.g041050.t2.1) or Cre07.g329050.t1.2.
- Sulfate [cytosol] + Sodium [cytosol] <=> Sulfate [mitochondria] + Sodium [mitochondria]. Sulfate:Na+ symporter, mitochondrial, no gene assigned.
- Spermidine [cytosol] + H+ [mitochondria] <=> Spermidine [mitochondria] + H+ [cytosol]. spermidine:proton antiporter (reversible), mitochondria, encoded by Cre02.g095076.t1.1.
- 5,6,7,8-Tetrahydrofolate [cytosol] + H+ [cytosol] <=> 5,6,7,8-Tetrahydrofolate [mitochondria] + H+ [mitochondria]. Tetrahydrofolate uptake carrier, mitochondria, encoded by Cre01.g007737.t1.1.
- L-Threonine [cytosol] + Sodium [cytosol] <=> L-Threonine [mitochondria] + Sodium [mitochondria]. Neutral amino acid transporter (thr-L), mitochondrial, encoded by Cre02.g112000.t1.1.
- L-Threonine [cytosol] + H+ [cytosol] <=> L-Threonine [mitochondria] + H+ [mitochondria]. Amino acid transporter (thr-L), mitochondrial, encoded by (Cre01.g041050.t1.1 or Cre01.g041050.t2.1) or Cre07.g329050.t1.2.
- L-Tyrosine [cytosol] + H+ [cytosol] <=> L-Tyrosine [mitochondria] + H+ [mitochondria]. Tyrosine permease, mitochondrial, encoded by Cre13.g572200.t1.2.
- UDP [cytosol] <=> UDP [mitochondria]. udp intracellular transport, mitochondria, no gene assigned.
- Urate [cytosol] + H+ [cytosol] <=> Urate [mitochondria] + H+ [mitochondria]. Urate permease, mitochondrial, encoded by Cre10.g433200.t1.2 or Cre10.g433250.t1.2 or (Cre10.g442600.t1.2 or Cre10.g442600.t2.1) or Cre10.g442800.t1.1.
- Urea [cytosol] + Sodium [cytosol] <=> Urea [mitochondria] + Sodium [mitochondria]. Urea active transporter, mitochondrial, encoded by Cre17.g703800.t1.1 or Cre08.g360200.t1.2 or Cre08.g360250.t1.2.
- UTP [cytosol] <=> UTP [mitochondria]. utp transport, mitochondria, no gene assigned.
- L-Valine [cytosol] + H+ [cytosol] <=> L-Valine [mitochondria] + H+ [mitochondria]. Amino acid transporter (val-L), mitochondrial, encoded by (Cre01.g041050.t1.1 or Cre01.g041050.t2.1) or Cre07.g329050.t1.2.
- Ascorbate [cytosol] <=> Ascorbate [mitochondria]. Ascorbate transport, mitochondria, no gene assigned.
- Biotin [cytosol] <=> Biotin [mitochondria]. biotin transport, mitochondria, no gene assigned.
- 5-Phospho-alpha-D-ribose 1-diphosphate [cytosol] <=> 5-Phospho-alpha-D-ribose 1-diphosphate [mitochondria]. 5-Phospho-alpha-D-ribose 1-diphosphate transport, mitochondria, no gene assigned.
- Nicotinate D-ribonucleotide [mitochondria] <=> Nicotinate D-ribonucleotide [cytosol]. Nicotinate D-ribonucleotide transport, mitochondria, no gene assigned.
- (-)-Ureidoglycolate [cytosol] <=> (-)-Ureidoglycolate [mitochondria]. (S)-ureidoglycolate transport, mitochondria, no gene assigned.
- Thiamine diphosphate [cytosol] <=> Thiamine diphosphate [mitochondria]. Thiamine diphosphate transport, mitochondria, no gene assigned.
- Thiosulfate [cytosol] <=> Thiosulfate [mitochondria]. Thiosulfate transport, mitochondria, no gene assigned.
- 2-(2-Carboxy-4-methylthiazol-5-yl)ethyl phosphate [cytosol] <=> 2-(2-Carboxy-4-methylthiazol-5-yl)ethyl phosphate [mitochondria]. 2-(2-Carboxy-4-methylthiazol-5-yl)ethyl phosphate transport, mitochondria, no gene assigned.
- Nicotinamide [cytosol] <=> Nicotinamide [mitochondria]. Nicotinamide transport, mitochondria, no gene assigned.
- Sulfur [cytosol] <=> Sulfur [mitochondria]. sulfur transport, mitochondria, no gene assigned.
- 3'-Phosphoadenylyl sulfate [mitochondria] + Adenosine 3',5'-bisphosphate [cytosol] <=> 3'-Phosphoadenylyl sulfate [cytosol] + Adenosine 3',5'-bisphosphate [mitochondria]. PAPS:PAP antiporter, mitochondria, encoded by Cre06.g260100.t1.2.
- Dihydroxyacetone phosphate [cytosol] <=> Dihydroxyacetone phosphate [mitochondria]. Dihydroxyacetone phosphate transport, mitochondria, no gene assigned.
- L-Cysteine [cytosol] <=> L-Cysteine [mitochondria]. cysteine transport, mitochondria, no gene assigned.
- HSO3- [cytosol] <=> HSO3- [mitochondria]. sulfite tranport, mitochondria, no gene assigned.
- 4-Aminobutanoate [cytosol] + H+ [cytosol] => 4-Aminobutanoate [mitochondria] + H+ [mitochondria]. Gamma-aminobutyric acid permease, mitochondrial, encoded by Cre04.g226150.t1.1.
- O-Acetyl-L-serine [mitochondria] => O-Acetyl-L-serine [cytosol]. efflux pump for O-acetylserine, mitochondria, encoded by Cre12.g507950.t1.1.
- ADP [mitochondria] + ATP [cytosol] + 3 H+ [mitochondria] => ADP [cytosol] + ATP [mitochondria] + 3 H+ [cytosol]. ADP/ATP transporter, mitochondrial, encoded by Cre06.g307300.t1.1 or (Cre09.g386650.t1.2 or Cre09.g386650.t2.1) or Cre09.g394800.t1.1.
- Formate [mitochondria] + H+ [mitochondria] => Formate [cytosol] + H+ [cytosol]. formate transport out via proton symport, mitochondrial, encoded by Cre01.g012050.t1.2 or Cre04.g217915.t1.1 or Cre07.g335600.t1.2.
- L-Glutamine [cytosol] + H+ [cytosol] => L-Glutamine [mitochondria] + H+ [mitochondria]. Vacuolar amino acid transporter (gln-L), mitochondrial, encoded by Cre13.g572200.t1.2.
- H+ [cytosol] + Bicarbonate [cytosol] => H+ [mitochondria] + Bicarbonate [mitochondria]. hco3 transport, mitochondria, no gene assigned.
- Sodium [mitochondria] + ATP [mitochondria] + H2O [mitochondria] => Sodium [cytosol] + ADP [mitochondria] + Phosphate [mitochondria] + H+ [mitochondria]. Na+-translocating F-type ATPase, mitochondrial (EC 3.6.3.15, 3.6.3.7), encoded by Cre17.g698000.t1.2 and ((Cre10.g419050.t1.1 or Cre10.g419050.t2.1) or (Cre02.g116750.t1.1 or Cre02.g116750.t2.1)).
- NADH [cytosol] => NADH [mitochondria]. nadh transport, mitochondrial, no gene assigned.
- Putrescine [cytosol] + H+ [cytosol] => Putrescine [mitochondria] + H+ [mitochondria]. putrecine:proton symporter (irreversible), mitochondria, encoded by Cre06.g292350.t1.2.
- Spermidine [cytosol] + H+ [cytosol] => Spermidine [mitochondria] + H+ [mitochondria]. spermidine:proton symporter (irreversible), mitochondria, encoded by Cre06.g292350.t1.2.
- Thiosulfate [cytosol] + ATP [cytosol] + H2O [cytosol] => Thiosulfate [mitochondria] + ADP [cytosol] + Phosphate [cytosol] + H+ [cytosol]. Thiosulfate porter, mitochondria (EC 3.6.3.25), encoded by Cre06.g257000.t1.2 and (Cre07.g348600.t1.1 or Cre06.g273750.t1.1 or Cre14.g616900.t1.2).
- L-Galactono-1,4-lactone [cytosol] + H+ [cytosol] => L-Galactono-1,4-lactone [mitochondria] + H+ [mitochondria]. L-Galactono-1,4-lactone transport, mitochondrial, no gene assigned.
- L-Arginine [cytosol] <=> L-Arginine [mitochondria]. arginine transport, mitochondria, no gene assigned.
- L-Ornithine [cytosol] + L-Arginine [mitochondria] <=> L-Ornithine [mitochondria] + L-Arginine [cytosol]. mitochondrial basic amino acid transporter, orn for arg-L, encoded by Cre17.g747797.t1.1 or Cre17.g747797.t2.1.
- L-Glutamate [cytosol] + Sodium [cytosol] <=> L-Glutamate [mitochondria] + Sodium [mitochondria]. Glutamate:Na+ symporter, mitochondrial, encoded by Cre10.g456400.t1.1 or Cre10.g456400.t2.1.
- L-Glutamate [cytosol] + H+ [cytosol] <=> L-Glutamate [mitochondria] + H+ [mitochondria]. Amino acid transporter (glu-L), mitochondrial, encoded by Cre06.g264450.t1.2.
- 4-Aminobutanoate [cytosol] + L-Glutamate [mitochondria] => 4-Aminobutanoate [mitochondria] + L-Glutamate [cytosol]. Glutamate:gamma-aminobutyrate antiporter, mitochondrial irreversible, encoded by Cre06.g292350.t1.2.